One subsystem of Lactobacillus ruminis ATCC 25644 (Tjmoutinho/Lactobacillus), a genome-scale metabolic model of Ligilactobacillus ruminis ATCC 25644: 3 reactions and 2 genes.
The model file names no subsystems; reactions are grouped by the subsystem or pathway that their identifiers have in BiGG, VMH, KEGG or MetaCyc, so a group may be only a fragment of its pathway.

- H2O + NADP + 5-(2'-Formylethyl)-4,6-dihydroxypicolinate ⇌ NADPH + 2 H+ + 5-(2'-Carboxyethyl)-4,6-dihydroxypicolinate in the cytosol. rxn03366 (EC 1.2.1.-), encoded by 525362_._3_._peg_._1189.
- H2O + NAD + 5-(2'-Formylethyl)-4,6-dihydroxypicolinate ⇌ NADH + 2 H+ + 5-(2'-Carboxyethyl)-4,6-dihydroxypicolinate in the cytosol. rxn03365 (EC 1.2.1.-), encoded by 525362_._3_._peg_._1189.
- H2O + Indole-3-acetamide → NH3 + Indoleacetate in the cytosol. Indole-3-acetamide amidohydrolase (EC 3.5.1.4), encoded by 525362_._3_._peg_._162.

Subsystem: Tryptophan metabolism